Vitamin B6 metabolism in Klebsiella pneumoniae subsp pneumoniae KPNIH22
Subsystem of AGORA2 Klebsiella pneumoniae subsp pneumoniae KPNIH22, a genome-scale metabolic model of Klebsiella pneumoniae subsp pneumoniae KPNIH22, version 2.01. It holds 15 reactions and 28 genes.
Reactions are grouped by the subsystem they have in other AGORA2 strains.

reaction | equation | compartment | EC | gene rule | PMID
E4PD: Erythrose 4-phosphate dehydrogenase | D-Erythrose 4-phosphate + H2O + NAD+ <-> 4-Phospho-D-erythronate + 2 H+ + NADH | cytoplasm | 1.2.1.72 | KPNIH22_RS18755 or KPNIH22_RS04005 or KPNIH22_RS17590 or KPNIH22_RS19740 | -
PERD: Erythronate 4-phosphate (4per) dehydrogenase | 4-Phospho-D-erythronate + NAD+ <-> H+ + NADH + 2-Oxo-3-hydroxy-4-phosphobutanoate | cytoplasm | 1.1.1.290 | 1168063.3.1071_4.peg or 1168063.3.1072_4.peg or 1168063.3.3863_4.peg or 1168063.3.40_3.peg or 1168063.3.460_4.peg | -
OHPBAT: O-Phospho-4-hydroxy-L-threonine:2-oxoglutarate aminotransferase | L-glutamate + 2-Oxo-3-hydroxy-4-phosphobutanoate <-> 2-Oxoglutarate + O-Phospho-4-hydroxy-L-threonine | cytoplasm | 2.6.1.52 | 1168063.3.2350.peg | -
4HTHRS: 4-Hydroxy-L-threonine synthase | H2O + O-Phospho-4-hydroxy-L-threonine -> 4-Hydroxy-L-threonine + phosphate | cytoplasm | 4.2.3.1 | KPNIH22_RS24810 or WP_002887863.1 | -
PHTHRDH: NAD-dependent threonine 4-phosphate dehydrogenase | NAD+ + O-Phospho-4-hydroxy-L-threonine <-> 2-Amino-3-oxo-4-phosphonooxybutyrate + H+ + NADH | cytoplasm | 1.1.1.262 | 1168063.3.2033_7.peg or 1168063.3.688_6.peg | -
AMOPBHL: 4-hydroxythreonine-4-phosphate dehydrogenase | 2-Amino-3-oxo-4-phosphonooxybutyrate + H+ -> 3-Amino-2-oxopropyl phosphate + CO2 | cytoplasm | 1.1.1.262 | WP_004151623.1 or KPNIH22_RS18015 or KPNIH22_RS24585 | -
PDX5PSYN: pyridoxine 5-phosphate synthase | 3-Amino-2-oxopropyl phosphate + 1-deoxy-D-xylulose 5-phosphate -> 2 H2O + H+ + Pyridoxine 5-phosphate + phosphate | cytoplasm | 2.6.99.2 | 1168063.3.4192.peg | -
PDX5PO: Pyridoxine 5-Phosphate Oxidase | O2 + Pyridoxine 5-phosphate -> Hydrogen peroxide + Pyridoxal 5-phosphate | cytoplasm | 1.4.3.5 | 1168063.3.2850.peg | -
PYDXPP: Pyridoxal 5-Phosphate Phosphatase | H2O + Pyridoxal 5-phosphate -> phosphate + Pyridoxal | cytoplasm | 3.1.3.74 | 1168063.3.2963_16.peg | -
PYDXK: Pyridoxal Kinase | ATP + Pyridoxal -> ADP + H+ + Pyridoxal 5-phosphate | cytoplasm | 2.7.1.35 | 1168063.3.2852_11.peg or 1168063.3.5280_11.peg | -
PDX5PO2: pyridoxine 5-phosphate oxidase (anaerboic | NAD+ + Pyridoxine 5-phosphate -> H+ + NADH + Pyridoxal 5-phosphate | cytoplasm | 1.4.3.5 | - | -
POTOR: 4-(phosphonooxy)threonine:NAD oxidoreductase | NAD+ + O-Phospho-4-hydroxy-L-threonine <-> 3-Amino-2-oxopropyl phosphate + CO2 + NADH | cytoplasm | - | WP_004151623.1 or KPNIH22_RS18015 or KPNIH22_RS24585 | -
PYDAMK: Pyridoxamine Kinase | ATP + Pyridoxamine -> ADP + H+ + Pyridoxamine 5-phosphate | cytoplasm | 2.7.1.35 | WP_002907739.1 or KPNIH22_RS13990 or KPNIH22_RS01900 or KPNIH22_RS24815 or WP_002887853.1 | -
PYAM5POr: Pyridoxamine 5-Phosphate Oxidase | H2O + O2 + Pyridoxamine 5-phosphate -> Hydrogen peroxide + Ammonium + Pyridoxal 5-phosphate | cytoplasm | 1.4.3.5 | KPNIH22_RS14000 | -
PYDXNK: Pyridoxine Kinase | ATP + Pyridoxine -> ADP + H+ + Pyridoxine 5-phosphate | cytoplasm | 2.7.1.35 | WP_002907739.1 or KPNIH22_RS01900 or KPNIH22_RS13990 or KPNIH22_RS24815 or WP_002887853.1 | -

Genes: KPNIH22_RS24810, WP_002887863.1, WP_004151623.1, KPNIH22_RS18015, KPNIH22_RS24585, KPNIH22_RS18755, KPNIH22_RS04005, KPNIH22_RS17590, KPNIH22_RS19740, 1168063.3.2350.peg, 1168063.3.2850.peg, 1168063.3.4192.peg, 1168063.3.1071_4.peg, 1168063.3.1072_4.peg, 1168063.3.3863_4.peg, 1168063.3.40_3.peg, 1168063.3.460_4.peg, 1168063.3.2033_7.peg, 1168063.3.688_6.peg, KPNIH22_RS14000, WP_002907739.1, KPNIH22_RS13990, KPNIH22_RS01900, KPNIH22_RS24815, WP_002887853.1, 1168063.3.2852_11.peg, 1168063.3.5280_11.peg, 1168063.3.2963_16.peg